De Novo Triacylglycerol Biosynthesis TG(18:0/14:0/18:2(9Z,12Z)) (SMP0150956, PW152625)

Organism: Bos taurus
Category: Metabolite Pathway / Metabolic
Propagated by homology from SMP0016043

Summary:
A triglyceride (TG, triacylglycerol, TAG, or triacylglyceride) is an ester derived from glycerol and three fatty acids. Triglycerides are the main constituents of body fat in humans and other animals, as well as vegetable fat. They are also present in the blood to enable the bidirectional transference of adipose fat and blood glucose from the liver, and are a major component of human skin oils. (Wikipedia) De novo biosynthesis of triglycerides is also known as the phosphatidic acid pathway, and it is mainly associated with the liver and adipose tissue. All membrane-localized enzymes are coloured dark green in the image. First, dihydroxyacetone phosphate (or glycerone phosphate) from glycolysis is used by the cytosolic enzyme glycerol-3-phosphate dehydrogenase [NAD(+)] to synthesize sn-glycerol 3-phosphate. Second, the mitochondrial outer membrane enzyme glycerol-3-phosphate acyltransferase esterifies an acyl-group to the sn-1 position of sn-glycerol 3-phosphate to form 1-acyl-sn-glycerol 3-phosphate (lysophosphatidic acid or LPA). The next three steps are localized to the endoplasmic reticulum membrane. The enzyme 1-acyl-sn-glycerol-3-phosphate acyltransferase converts LPA into phosphatidic acid (1,2-diacyl-sn-glycerol 3-phosphate) by esterifying an acyl-group to the sn-2 position of the glycerol backbone. Next, magnesium-dependent phosphatidate phosphatase catalyzes the conversion of phosphatidic acid into diacylglycerol. Last, the enzyme diacylglycerol O-acyltransferase synthesizes triacylglycerol from diacylglycerol and a fatty acyl-CoA.

Reactions among these elements:
1. Dihydroxyacetone phosphate + NADH => Glycerol 3-phosphate + NAD; catalyst: Glycerol-3-phosphate dehydrogenase [NAD(+)], cytoplasmic (GPD1)
2. Stearoyl-CoA + Glycerol 3-phosphate => Coenzyme A + LysoPA(18:0/0:0); catalyst: Glycerol-3-phosphate acyltransferase (GNPAT), glycerol-3-phosphate acyltransferase
3. LysoPA(18:0/0:0) + Tetradecanoyl-CoA  => Coenzyme A + PA(18:0/14:0); catalyst: 1-Acyl-sn-glycerol-3-phosphate acyltransferase
4. PA(18:0/14:0) + Water => DG(18:0/14:0/0:0) + Phosphate; catalyst: Phosphatidate phosphatase
5. DG(18:0/14:0/0:0) + Linoleoyl-CoA => TG(18:0/14:0/18:2(9Z,12Z))[iso6] + Coenzyme A; catalyst: Diacylglycerol O-acyltransferase

Proteins:
Glycerol-3-phosphate dehydrogenase [NAD(+)], cytoplasmic (GPD1, Q5EA88)

Metabolites:
Coenzyme A; DG(18:0/14:0/0:0); Dihydroxyacetone phosphate; Glycerol 3-phosphate; Hydrogen Ion; Linoleoyl-CoA; LysoPA(18:0/0:0); NAD; NADH; PA(18:0/14:0); Phosphate; Stearoyl-CoA; Tetradecanoyl-CoA ; TG(18:0/14:0/18:2(9Z,12Z))[iso6]; Water

References:
PMID 16305752, PMID 16276094, PMID 11860120, PMID 19393038, PMID 11827942, PMID 12077321